One subsystem of Listeria_grayi_DSM_20601 (opencobra/cobratoolbox), a genome-scale metabolic model of Listeria grayi DSM 20601: 9 reactions and 11 genes.

1. Acetyl-L,L-diaminopimelate aminotransferase
   2-Oxoglutarate + N6-Acetyl-LL-2,6-diaminoheptanedioate <-> N Acetyl L 2 amino 6 oxopimelate + L-glutamate(1-)  (cytosol)
   Genes: 525367.9.peg.26

2. 6-Amino-2-oxohexanoate cyclation
   6-amino-2-oxohexanoic acid <-> 1-piperideine-2-carboxylate + Water  (cytosol)

3. N-acetyl-L,L-diaminopimelate deacetylase irreversible
   Water + N6-Acetyl-LL-2,6-diaminoheptanedioate -> LL-2,6-Diaminoheptanedioate + acetate  (cytosol)
   Genes: 525367.9.peg.1358 or 525367.9.peg.2168 or 525367.9.peg.33

4. diaminopimelate epimerase, EC 5.1.1.7
   LL-2,6-Diaminoheptanedioate <-> meso-2,6-Diaminoheptanedioate  (cytosol)
   Genes: 525367.9.peg.1645

5. diaminopimelate decarboxylase, EC 4.1.1.20
   meso-2,6-Diaminoheptanedioate + proton -> carbon dioxide + L-lysinium(1+)  (cytosol)
   Genes: 525367.9.peg.1692

6. lysine decarboxylase, EC 4.1.1.18
   proton + L-lysinium(1+) -> 1,5-Diaminopentane + carbon dioxide  (cytosol)
   Genes: 525367.9.peg.1863

7. dihydrodipicolinate synthase
   L-Aspartate 4-semialdehyde + pyruvate -> 2,3-Dihydrodipicolinate + 2 Water + proton  (cytosol)
   Genes: 525367.9.peg.1128 or 525367.9.peg.1405 or 525367.9.peg.464

8. dihydrodipicolinate reductase (NADPH), EC 1.3.1.26
   2,3-Dihydrodipicolinate + proton + Nicotinamide adenine dinucleotide phosphate - reduced -> Nicotinamide adenine dinucleotide phosphate + 2,3,4,5-Tetrahydrodipicolinate  (cytosol)
   Genes: 525367.9.peg.1731

9. L-2-Amino-6-oxopimelate conversion to 2,3,4,5-Tetrahydrodipicolinate (spontaneous)
   L-2-Amino-6-oxopimelate -> Water + proton + 2,3,4,5-Tetrahydrodipicolinate  (cytosol)

Subsystem: Lysine metabolism